iEC1364_W_unique_geranyl (ivanmm25/FLYCOP_tools): Oxidative Phosphorylation
Organism: an organism or community that the file does not name
54 reactions and 99 genes.
The model file names no subsystems; reactions are grouped by the subsystem or pathway that their identifiers have in BiGG, VMH, KEGG or MetaCyc, so a group may be only a fragment of its pathway.

1. ATP synthase (four protons for one ATP) (periplasm), EC 3.6.3.14
   ADP [cytosol] + Phosphate [cytosol] + 4 H+ [periplasm] <-> H2O [cytosol] + 3 H+ [cytosol] + ATP [cytosol]
   Genes: (ECW_m4039 and ECW_m4040 and ECW_m4041 and ECW_m4034 and ECW_m4035 and ECW_m4036 and ECW_m4037 and ECW_m4038 and ECW_m4042) or (ECW_m4039 and ECW_m4040 and ECW_m4041 and ECW_m4034 and ECW_m4035 and ECW_m4036 and ECW_m4037 and ECW_m4038)

2. Cytochrome oxidase bd (ubiquinol-8: 2 protons) (periplasm)
   Ubiquinol-8 [cytosol] + 2 H+ [cytosol] + 0.5 O2 [cytosol] -> H2O [cytosol] + 2 H+ [periplasm] + Ubiquinone-8 [cytosol]
   Genes: (ECW_m1088 and ECW_m1089) or (ECW_m0787 and ECW_m0788)

3. Cytochrome oxidase bo3 (ubiquinol-8: 4 protons) (periplasm)
   Ubiquinol-8 [cytosol] + 4 H+ [cytosol] + 0.5 O2 [cytosol] -> H2O [cytosol] + 4 H+ [periplasm] + Ubiquinone-8 [cytosol]
   Genes: ECW_m0501 and ECW_m0502 and ECW_m0503 and ECW_m0504

4. Gamma-butyrobetainyl-CoA: carnitine CoA transferase, EC 2.8.3.21
   Gamma-butyrobetainyl-CoA + L-Carnitine <-> L-Carnitinyl-CoA + Gamma-butyrobetaine  (cytosol)
   Genes: ECW_m0038

5. Carnitine-CoA racemase, EC 5.1.1
   L-Carnitinyl-CoA <-> D-carnitinyl-CoA  (cytosol)
   Genes: ECW_m0036

6. Crotonobetainyl-CoA: carnitine CoA transferase, EC 2.8.3.21
   L-Carnitine + Crotonobetainyl-CoA <-> L-Carnitinyl-CoA + Crotonobetaine  (cytosol)
   Genes: ECW_m0038

7. Carnityl-CoA dehydratse, EC 4.2.1.149
   L-Carnitinyl-CoA <-> H2O + Crotonobetainyl-CoA  (cytosol)
   Genes: ECW_m0036

8. Crotonobetaine-CoA Ligase
   ATP + CoA + Crotonobetaine -> ADP + Phosphate + Crotonobetainyl-CoA  (cytosol)
   Genes: ECW_m0037

9. Carnitine-CoA Ligase
   ATP + CoA + L-Carnitine -> ADP + Phosphate + L-Carnitinyl-CoA  (cytosol)
   Genes: ECW_m0037

10. D-Carnitine-CoA Ligase
   ATP + CoA + D-Carnitine -> ADP + Phosphate + D-carnitinyl-CoA  (cytosol)
   Genes: ECW_m0037

11. Formate dehydrogenase (quinone-8) (periplasm)
   2 H+ [cytosol] + Ubiquinone-8 [cytosol] + Formate [periplasm] -> Ubiquinol-8 [cytosol] + H+ [periplasm] + CO2 [periplasm]
   Genes: (ECW_m4201 and ECW_m4202 and ECW_m4203) or (ECW_m1602 and ECW_m1603 and ECW_m1604)

12. Glycerol-3-phosphate dehydrogenase (ubiquinone-8)
   Glycerol 3-phosphate + Ubiquinone-8 -> Ubiquinol-8 + Dihydroxyacetone phosphate  (cytosol)
   Genes: (ECW_m2435 and ECW_m2436 and ECW_m2437) or ECW_m3683

13. Glucose dehydrogenase (ubiquinone-8 as acceptor) (periplasm)
   H2O [periplasm] + Ubiquinone-8 [cytosol] + D-Glucose [periplasm] -> Ubiquinol-8 [cytosol] + H+ [periplasm] + D-Gluconate [periplasm]
   Genes: ECW_m0121 or ECW_m0895

14. Hydrogenase (ubiquinone-8: 2 protons) (periplasm)
   2 H+ [cytosol] + Ubiquinone-8 [cytosol] + Hydrogen [cytosol] -> Ubiquinol-8 [cytosol] + 2 H+ [periplasm]
   Genes: (ECW_m1082 and ECW_m1083 and ECW_m1084) or (ECW_m3268 and ECW_m3269 and ECW_m3270 and ECW_m3271) or (ECW_m2920 and ECW_m2921 and ECW_m2922 and ECW_m2923 and ECW_m2924 and ECW_m2925)

15. L-Lactate dehydrogenase (ubiquinone), EC 1.1.2.3
   Ubiquinone-8 + L-Lactate -> Ubiquinol-8 + Pyruvate  (cytosol)
   Genes: ECW_m3884 or (ECW_m0381 and ECW_m0382 and ECW_m0383)

16. Pyruvate oxidase
   H2O + Pyruvate + Ubiquinone-8 -> Ubiquinol-8 + CO2 + Acetate  (cytosol)
   Genes: ECW_m0980

17. D-lactate dehydrogenase
   D-Lactate + Ubiquinone-8 -> Ubiquinol-8 + Pyruvate  (cytosol)
   Genes: ECW_m2335

18. NADH dehydrogenase (ubiquinone-8 & 3 protons) (periplasm), EC 1.6.5.3
   NADH [cytosol] + 4 H+ [cytosol] + Ubiquinone-8 [cytosol] -> NAD+ [cytosol] + Ubiquinol-8 [cytosol] + 3 H+ [periplasm]
   Genes: ECW_m2464 and ECW_m2465 and ECW_m2466 and ECW_m2467 and ECW_m2468 and ECW_m2469 and ECW_m2470 and ECW_m2471 and ECW_m2472 and ECW_m2473 and ECW_m2474 and ECW_m2475 and ECW_m2476

19. NADH dehydrogenase (ubiquinone-8 )
   NADH + H+ + Ubiquinone-8 -> NAD+ + Ubiquinol-8  (cytosol)
   Genes: ECW_m1217

20. NADPH Quinone Reductase (Ubiquinone-8)
   H+ + NADPH + Ubiquinone-8 -> NADP+ + Ubiquinol-8  (cytosol)
   Genes: ECW_m3294

21. NAD transhydrogenase, EC 1.6.1.1, 1.6.1.2, 1.6.1.3
   NAD+ + NADPH -> NADP+ + NADH  (cytosol)
   Genes: ECW_m4319 or (ECW_m1767 and ECW_m1768)

22. Nitrate reductase (Ubiquinol-8) (periplasm)
   Ubiquinol-8 [cytosol] + 2 H+ [cytosol] + Nitrate [cytosol] -> H2O [cytosol] + 2 H+ [periplasm] + Ubiquinone-8 [cytosol] + Nitrite [cytosol]
   Genes: (ECW_m1593 and ECW_m1594 and ECW_m1595 and ECW_m1596) or (ECW_m1317 and ECW_m1318 and ECW_m1319 and ECW_m1320)

23. Nitrite Reductase (NADH), EC 1.7.1.15, 1.7.1.4
   3 NADH + 5 H+ + Nitrite -> 2 H2O + 3 NAD+ + Ammonium  (cytosol)
   Genes: ECW_m3621 and ECW_m3622

24. Polyphosphate kinase
   Diphosphate + ATP <-> ADP + Inorganic triphosphate  (cytosol)
   Genes: ECW_m2724

25. Polyphosphate kinase
   Phosphate + ATP <-> ADP + Diphosphate  (cytosol)
   Genes: ECW_m2724

26. Quinol monooxygenase (Ubiquinol-8)
   Ubiquinol-8 + 2 O2 -> 2 H+ + Ubiquinone-8 + 2 Superoxide anion  (cytosol)
   Genes: ECW_m3295

27. NAD(P) transhydrogenase (periplasm), EC 1.6.1.1
   NADP+ [cytosol] + NADH [cytosol] + 2 H+ [periplasm] -> NAD+ [cytosol] + 2 H+ [cytosol] + NADPH [cytosol]
   Genes: ECW_m1767 and ECW_m1768

28. Succinate dehydrogenase (irreversible)
   Ubiquinone-8 + Succinate -> Ubiquinol-8 + Fumarate  (cytosol)
   Genes: ECW_m0776 and ECW_m0777 and ECW_m0778 and ECW_m0779

29. Thioredoxin reductase (NADPH), EC 1.6.4.5, 1.8.1.9
   H+ + NADPH + Oxidized thioredoxin -> NADP+ + Reduced thioredoxin  (cytosol)
   Genes: (ECW_m4079 and ECW_m0998) or (ECW_m0998 and ECW_m2811)

30. L-Lactate dehydrogenase (ubiquinone), EC 1.1.2.3
   Ubiquinone-8 + L-Lactate -> Ubiquinol-8 + Pyruvate  (cytosol)
   Genes: ECW_m3884

31. Cytochrome oxidase bd (menaquinol-8: 2 protons) (periplasm)
   2 H+ [cytosol] + Menaquinol 8 [cytosol] + 0.5 O2 [cytosol] -> H2O [cytosol] + 2 H+ [periplasm] + Menaquinone 8 [cytosol]
   Genes: ECW_m1088 and ECW_m1089

32. Formate Dehydrogenase (menaquinone-8) (periplasm)
   2 H+ [cytosol] + Menaquinone 8 [cytosol] + Formate [periplasm] -> Menaquinol 8 [cytosol] + H+ [periplasm] + CO2 [periplasm]
   Genes: (ECW_m1602 and ECW_m1603 and ECW_m1604) or (ECW_m4201 and ECW_m4202 and ECW_m4203)

33. Dimethyl sulfoxide reductase (Menaquinol 8)
   Menaquinol 8 + Dimethyl sulfoxide -> H2O + Menaquinone 8 + Dimethyl sulfide  (cytosol)
   Genes: (ECW_m1752 and ECW_m1753 and ECW_m1754 and ECW_m1755) or (ECW_m1004 and ECW_m1005 and ECW_m1006)

34. Glycerol-3-phosphate dehydrogenase (menaquinone-8)
   Glycerol 3-phosphate + Menaquinone 8 -> Menaquinol 8 + Dihydroxyacetone phosphate  (cytosol)
   Genes: ECW_m2435 and ECW_m2436 and ECW_m2437

35. Dimethyl sulfoxide reductase (Menaquinol 8) (periplasm)
   Menaquinol 8 [cytosol] + Dimethyl sulfoxide [periplasm] -> H2O [periplasm] + Menaquinone 8 [cytosol] + Dimethyl sulfide [periplasm]
   Genes: ECW_m2048 and ECW_m2049

36. Hydrogenase (menaquinone8: 2 protons) (periplasm)
   2 H+ [cytosol] + Menaquinone 8 [cytosol] + Hydrogen [cytosol] -> Menaquinol 8 [cytosol] + 2 H+ [periplasm]
   Genes: (ECW_m1082 and ECW_m1083 and ECW_m1084) or (ECW_m3268 and ECW_m3269 and ECW_m3270 and ECW_m3271)

37. Nitrate reductase (Menaquinol-8) (periplasm)
   2 H+ [cytosol] + Menaquinol 8 [cytosol] + Nitrate [cytosol] -> H2O [cytosol] + 2 H+ [periplasm] + Menaquinone 8 [cytosol] + Nitrite [cytosol]
   Genes: (ECW_m1593 and ECW_m1594 and ECW_m1595 and ECW_m1596) or (ECW_m1317 and ECW_m1318 and ECW_m1319 and ECW_m1320)

38. L-Lactate dehydrogenase (menaquinone), EC 1.1.2.3
   Menaquinone 8 + L-Lactate -> Menaquinol 8 + Pyruvate  (cytosol)
   Genes: ECW_m3884 or (ECW_m0381 and ECW_m0382 and ECW_m0383)

39. Quinol monooxygenase (menaquinol 8)
   Menaquinol 8 + 2 O2 -> 2 H+ + Menaquinone 8 + 2 Superoxide anion  (cytosol)
   Genes: ECW_m3295

40. NADH dehydrogenase (menaquinone-8 & 0 protons)
   NADH + H+ + Menaquinone 8 -> NAD+ + Menaquinol 8  (cytosol)
   Genes: ECW_m1217

41. Trimethylamine N-oxide reductase (menaquinol 8)
   H+ + Menaquinol 8 + Trimethylamine N-oxide -> H2O + Menaquinone 8 + Trimethylamine  (cytosol)
   Genes: (ECW_m1004 and ECW_m1005 and ECW_m1006) or (ECW_m1752 and ECW_m1753 and ECW_m1754 and ECW_m1755)

42. NADH dehydrogenase (menaquinone-8 & 3 protons) (periplasm), EC 1.6.5.3
   NADH [cytosol] + 4 H+ [cytosol] + Menaquinone 8 [cytosol] -> NAD+ [cytosol] + Menaquinol 8 [cytosol] + 3 H+ [periplasm]
   Genes: ECW_m2464 and ECW_m2465 and ECW_m2466 and ECW_m2467 and ECW_m2468 and ECW_m2469 and ECW_m2470 and ECW_m2471 and ECW_m2472 and ECW_m2473 and ECW_m2474 and ECW_m2475 and ECW_m2476

43. Trimethylamine N-oxide reductase (menaquinol 8) (periplasm)
   Menaquinol 8 [cytosol] + H+ [periplasm] + Trimethylamine N-oxide [periplasm] -> H2O [periplasm] + Menaquinone 8 [cytosol] + Trimethylamine [periplasm]
   Genes: (ECW_m1106 and ECW_m1107) or (ECW_m2048 and ECW_m2049)

44. NADPH Quinone Reductase (Menaquinone-8)
   H+ + NADPH + Menaquinone 8 -> NADP+ + Menaquinol 8  (cytosol)
   Genes: ECW_m3294

45. L-Lactate dehydrogenase (menaquinone), EC 1.1.2.3
   Menaquinone 8 + L-Lactate -> Menaquinol 8 + Pyruvate  (cytosol)
   Genes: ECW_m3884

46. Dimethyl sulfoxide reductase (Demethylmenaquinol 8)
   2-Demethylmenaquinol 8 + Dimethyl sulfoxide -> H2O + Dimethyl sulfide + 2-Demethylmenaquinone 8  (cytosol)
   Genes: ECW_m1004 and ECW_m1005 and ECW_m1006

47. Glycerol-3-phosphate dehydrogenase (demethylmenaquinone-8), EC 1.1.99.5
   Glycerol 3-phosphate + 2-Demethylmenaquinone 8 -> 2-Demethylmenaquinol 8 + Dihydroxyacetone phosphate  (cytosol)
   Genes: ECW_m2435 and ECW_m2436 and ECW_m2437

48. Dimethyl sulfoxide reductase (Demethylmenaquinol 8) (periplasm)
   2-Demethylmenaquinol 8 [cytosol] + Dimethyl sulfoxide [periplasm] -> H2O [periplasm] + Dimethyl sulfide [periplasm] + 2-Demethylmenaquinone 8 [cytosol]
   Genes: ECW_m2048 and ECW_m2049

49. Hydrogenase (Demethylmenaquinone-8: 2 protons) (periplasm), EC 1.18.99.1
   2 H+ [cytosol] + 2-Demethylmenaquinone 8 [cytosol] + Hydrogen [cytosol] -> 2-Demethylmenaquinol 8 [cytosol] + 2 H+ [periplasm]
   Genes: (ECW_m1082 and ECW_m1083 and ECW_m1084) or (ECW_m3268 and ECW_m3269 and ECW_m3270 and ECW_m3271)

50. Trimethylamine N-oxide reductase (demethylmenaquinol 8)
   2-Demethylmenaquinol 8 + H+ + Trimethylamine N-oxide -> H2O + 2-Demethylmenaquinone 8 + Trimethylamine  (cytosol)
   Genes: ECW_m1004 and ECW_m1005 and ECW_m1006

51. NADH dehydrogenase (demethylmenaquinone-8 & 3 protons) (periplasm), EC 1.6.5.3
   NADH [cytosol] + 4 H+ [cytosol] + 2-Demethylmenaquinone 8 [cytosol] -> 2-Demethylmenaquinol 8 [cytosol] + NAD+ [cytosol] + 3 H+ [periplasm]
   Genes: ECW_m2464 and ECW_m2465 and ECW_m2466 and ECW_m2467 and ECW_m2468 and ECW_m2469 and ECW_m2470 and ECW_m2471 and ECW_m2472 and ECW_m2473 and ECW_m2474 and ECW_m2475 and ECW_m2476

52. Trimethylamine N-oxide reductase (demethylmenaquinol 8) (periplasm)
   2-Demethylmenaquinol 8 [cytosol] + H+ [periplasm] + Trimethylamine N-oxide [periplasm] -> H2O [periplasm] + 2-Demethylmenaquinone 8 [cytosol] + Trimethylamine [periplasm]
   Genes: (ECW_m1106 and ECW_m1107) or (ECW_m2048 and ECW_m2049)

53. NADH dehydrogenase (demethylmenaquinone-8 & 0 protons)
   NADH + H+ + 2-Demethylmenaquinone 8 -> 2-Demethylmenaquinol 8 + NAD+  (cytosol)
   Genes: ECW_m1217

54. NADPH Quinone Reductase (2-Demethylmenaquinone-8)
   H+ + NADPH + 2-Demethylmenaquinone 8 -> 2-Demethylmenaquinol 8 + NADP+  (cytosol)
   Genes: ECW_m3294

Genes: ECW_m4039, ECW_m4040, ECW_m4041, ECW_m4034, ECW_m4035, ECW_m4036, ECW_m4037, ECW_m4038, ECW_m4042, ECW_m1088, ECW_m1089, ECW_m0787, ECW_m0788, ECW_m0501, ECW_m0502, ECW_m0503, ECW_m0504, ECW_m0038, ECW_m1752, ECW_m1753, ECW_m1754, ECW_m1755, ECW_m1004, ECW_m1005, ECW_m1006, ECW_m0037, ECW_m2048, ECW_m2049, ECW_m0036, ECW_m4201, ECW_m4202, ECW_m4203, ECW_m1602, ECW_m1603, ECW_m1604, ECW_m2435, ECW_m2436, ECW_m2437, ECW_m3683, ECW_m0121, ECW_m0895, ECW_m1082, ECW_m1083, ECW_m1084, ECW_m3268, ECW_m3269, ECW_m3270, ECW_m3271, ECW_m2920, ECW_m2921, ECW_m2922, ECW_m2923, ECW_m2924, ECW_m2925, ECW_m3884, ECW_m0381, ECW_m0382, ECW_m0383, ECW_m2335, ECW_m1217, ECW_m2464, ECW_m2465, ECW_m2466, ECW_m2467, ECW_m2468, ECW_m2469, ECW_m2470, ECW_m2471, ECW_m2472, ECW_m2473, ECW_m2474, ECW_m2475, ECW_m2476, ECW_m3294, ECW_m4319, ECW_m1767, ECW_m1768, ECW_m3621, ECW_m3622, ECW_m1593, ECW_m1594, ECW_m1595, ECW_m1596, ECW_m1317, ECW_m1318, ECW_m1319, ECW_m1320, ECW_m0980, ECW_m2724, ECW_m3295, ECW_m0776, ECW_m0777, ECW_m0778, ECW_m0779, ECW_m1106, ECW_m1107, ECW_m4079, ECW_m0998, ECW_m2811